Reactions with no subsystem in Pseudomonas aeruginosa (part 3 of 3)
Subsystem of Pseudomonas_aeruginosa_F22031_SEED_model (liaochen1988/Source_code_for_Pseudomonas_Metabolomics_Paper), a genome-scale metabolic model of Pseudomonas aeruginosa. It holds 424 reactions and 320 genes.

- 4-methyl-3-hydroxy-hexanoyl-ACP => H2O + 4-methyl-trans-hex-2-enoyl-ACP in the cytosol_0. 4-methyl-3-hydroxy-hexanoyl-ACP hydro-lyase (EC 4.2.1.0), encoded by unknown gene.
- NADH + H+ + 4-methyl-trans-hex-2-enoyl-ACP => NAD + 4-methyl-hexanoyl-ACP in the cytosol_0. 4-methyl-trans-hex-2-enoyl-ACP:NAD+ oxidoreductase (A-specific) (EC 1.3.1.0), encoded by fig|287.6613.peg.3473.
- Citrate <=> Isocitrate in the cytosol_0. citrate hydroxymutase (EC 4.2.1.3), encoded by unknown gene and (fig|287.6613.peg.3776 or fig|287.6613.peg.3496) and fig|287.6613.peg.3496 and unknown gene and fig|287.6613.peg.3776.
- NAD + (S,S)-2,3-Butanediol <=> NADH + H+ + (S)-Acetoin in the cytosol_0. (S,S)-Butane-2,3-diol:NAD+ oxidoreductase, encoded by fig|287.6613.peg.821.
- H2O + Cyanate => Carbamate in the cytosol_0. carbamate hydro-lyase (EC 4.2.1.104), encoded by fig|287.6613.peg.3248.
- => DNA replication in the cytosol_0. DNA replication, encoded by unknown genes and fig|287.6613.peg.987 and unknown gene and fig|287.6613.peg.1905 and fig|287.6613.peg.1 and unknown genes and fig|287.6613.peg.740 and fig|287.6613.peg.1936 and fig|287.6613.peg.2 and fig|287.6613.peg.3812 and fig|287.6613.peg.2093 and fig|287.6613.peg.2145 and fig|287.6613.peg.1904 and fig|287.6613.peg.1440 and fig|287.6613.peg.6068 and unknown gene and fig|287.6613.peg.3807 and fig|287.6613.peg.4 and fig|287.6613.peg.5652 and unknown gene.
- ATP + Guanidinoethyl methyl phosphate <=> ADP + H+ + N'-Phosphoguanidinoethyl methyl phosphate in the cytosol_0. ATP:guanidinoethyyl-methyl-phosphate phosphotransferase (EC 2.7.3.7), encoded by fig|287.6613.peg.5858.
- H2O + ATP + GTP + Sulfate <=> Phosphate + PPi + GDP + H+ + APS in the cytosol_0. Sulfate adenyltransferase, encoded by fig|287.6613.peg.4991 and fig|287.6613.peg.4990.
- APS + trdrd => AMP + H+ + Sulfite + trdox in the cytosol_0. AMP sulfite thioredoxin disulfide oxidoreductaseadenosine 5 phosphosulfate forming (EC 1.8.4.10), encoded by unknown gene and fig|287.6613.peg.3530.
- Succinylbenzoyl-CoA => CoA + 1-4-Dihydroxy-2-naphthoate in the cytosol_0. O-Succinylbenzoyl-CoA 1,4-dihydroxy-2-naphthoate-lyase (EC 4.1.3.36), encoded by fig|287.6613.peg.3295.
- N-Acyl-D-mannosamine 6-phosphate <=> N-Acyl-D-glucosamine 6-phosphate in the cytosol_0. N-Acyl-D-glucosamine 6-phosphate 2-epimerase (EC 5.1.3.9), encoded by fig|287.6613.peg.4159.
- H2O + Deoxylimonate <=> H+ + Deoxylimononic acid D-ring-lactone in the cytosol_0. Deoxylimonate A-ring-lactonohydrolase (EC 3.1.1.46), encoded by fig|287.6613.peg.329 or fig|287.6613.peg.1796.
- H2O + Methylenediurea <=> NH3 + N-(Carboxyaminomethyl)urea in the cytosol_0. Methylenediurea aminohydrolase (EC 3.5.3.21), encoded by fig|287.6613.peg.3913.
- 2 H+ + N-(Carboxyaminomethyl)urea <=> CO2 + N-(Aminomethyl)urea in the cytosol_0. N-(Carboxyaminomethyl)urea aminohydrolase (EC 3.5.3.21), encoded by fig|287.6613.peg.3913.
- FADH2 + Ubiquinone-8 => FAD + H+ + Ubiquinol-8 in the cytosol_0. succinate dehyrdogenase, encoded by (fig|287.6613.peg.3707 and fig|287.6613.peg.3708) or fig|287.6613.peg.3710 or fig|287.6613.peg.3709.
- CMP-N-acetylneuraminate + GT1a <=> CMP + H+ + GQ1 in the cytosol_0. rxn03463 (EC 2.4.99.8), encoded by fig|287.6613.peg.933.
- ATP + Nucleoside phosphate <=> ADP + NDP in the cytosol_0. ATP:nucleoside-phosphate phosphotransferase (EC 2.7.4.4), encoded by fig|287.6613.peg.5955.
- L-Serine + Homocysteine <=> H2O + Cystathionine in the cytosol_0. L-Serine hydro-lyase (adding homocysteine) (EC 4.2.1.22), encoded by fig|287.6613.peg.425 or fig|287.6613.peg.425.
- ATP + Formate + Dihydrofolate <=> ADP + Phosphate + 10-Formyldihydrofolate in the cytosol_0. Formate:dihydrofolate ligase (ADP-forming) (EC 6.3.4.17), encoded by fig|287.6613.peg.4385.
- H2S2O3 + O-Acetyl-L-serine + trdrd => Acetate + H+ + Sulfite + L-Cysteine + trdox in the cytosol_0. O3 acetyl L serine thiosulfate 2 amino 2 carboxyethyltransferase reducing L cysteine forming (EC 2.5.1.47, 2.5.1.49), encoded by fig|287.6613.peg.3194 or fig|287.6613.peg.2485.
- 2 NADH + 2 H+ + 4-Nitroquinoline 1-oxide <=> H2O + 2 NAD + 4-Hydroxyaminoquinoline N-oxide in the cytosol_0. NADH:4-nitroquinoline-N-oxide oxidoreductase (EC 1.7.1.9), encoded by fig|287.6613.peg.1698.
- 2 NADPH + 2 H+ + 4-Nitroquinoline 1-oxide <=> H2O + 2 NADP + 4-Hydroxyaminoquinoline N-oxide in the cytosol_0. NADPH:4-nitroquinoline-N-oxide oxidoreductase (EC 1.7.1.9), encoded by fig|287.6613.peg.1698.
- 1-(4-Hydroxyphenyl)-2-(methylamino)ethanol <=> Methanamine + 4-Hydroxyphenylacetaldehyde in the cytosol_0. 1-(4-Hydroxyphenyl)-2-(methylamino)ethanol hydro-lyase (EC 4.2.1.88), encoded by fig|287.6613.peg.1610.
- H2O + N-Methylhexanamide <=> Methanamine + Hexanoate in the cytosol_0. N-Methylhexanamide amidohydrolase (EC 3.5.1.39), encoded by fig|287.6613.peg.1462 or fig|287.6613.peg.3150.
- CMP-N-acetylneuraminate + GD1a <=> CMP + H+ + GT1b in the cytosol_0. rxn03185 (EC 2.4.99.8), encoded by fig|287.6613.peg.933.
- NAD + (R)-Mandelate <=> NADH + H+ + Benzoylformate in the cytosol_0. rxn02687 (EC 1.1.1.379, 1.2.1.-), encoded by fig|287.6613.peg.1979.
- NADH + 2 H+ + Riboflavin <=> NAD + Reduced riboflavin in the cytosol_0. reduced riboflavin NAD oxidoreductase (EC 1.5.1.30, 1.5.1.41), encoded by fig|287.6613.peg.3486.
- NAD + TTP <=> NADP + H+ + dTDP in the cytosol_0. NAD kinase (dTTP) (EC 2.7.1.23), encoded by fig|287.6613.peg.2008.
- H2O + gly-pro-L => Glycine + L-Proline in the cytosol_0. methionyl aminopeptidase, encoded by (fig|287.6613.peg.1423 or fig|287.6613.peg.1770 or fig|287.6613.peg.2437) or fig|287.6613.peg.1172 or fig|287.6613.peg.2013.
- ATP + CoA + fa4 => PPi + AMP + fa4coa in the cytosol_0. FACOAL150(anteiso) (EC 6.2.1.3), encoded by fig|287.6613.peg.1797 or fig|287.6613.peg.1140 or fig|287.6613.peg.1798 or fig|287.6613.peg.3039 or fig|287.6613.peg.3674.
- L-Lactate + Ubiquinone-8 => Pyruvate + Ubiquinol-8 in the cytosol_0. lactate oxidation (EC 1.1.2.3), encoded by fig|287.6613.peg.2851 or fig|287.6613.peg.5357.
- H2O + H+ + Biuret <=> CO2 + NH3 + Urea in the cytosol_0. Biuret amidohydrolase (EC 3.5.1.84), encoded by fig|287.6613.peg.19 or fig|287.6613.peg.4232.
- H+ + Uracil 5-carboxylate <=> CO2 + Uracil in the cytosol_0. uracil 5 carboxylate carboxy lyase uracil forming (EC 4.1.1.66), encoded by fig|287.6613.peg.5494.
- D-Ribose <=> D-Ribulose in the cytosol_0. D ribose aldose ketose isomerase (EC 5.3.1.20), encoded by fig|287.6613.peg.1983.
- NADH + H+ + 14-methyl-trans-pentadec-2-enoyl-ACP => NAD + 14-methyl-pentadecanoyl-ACP in the cytosol_0. 14-methyl-trans-pentadec-2-enoyl-ACP:NAD+ oxidoreductase (A-specific) (EC 1.3.1.0), encoded by fig|287.6613.peg.3473.
- ATP + NH3 + Undecaprenyl-diphospho-N-acetylmuramoyl-(N-acetylglucosamine)-L-alanyl-D-glutamyl-L-lysyl-D-alanyl-D-alanine => ADP + Phosphate + H+ + Undecaprenyl-diphospho-N-acetylmuramoyl-(N-acetylglucosamine)-L-alanyl-D-glutaminyl-L-lysyl-D-alanyl-D-alanine in the cytosol_0. Undecaprenyl-diphospho-N-acetylmuramoyl-(N-acetylglucosamine)- (EC 6.3.1.2), encoded by fig|287.6613.peg.5721.
- NADH + H+ + 10-methyl-trans-undec-2-enoyl-ACP => NAD + 10-methyl-undecanoyl-ACP in the cytosol_0. 10-methyl-trans-undec-2-enoyl-ACP:NAD+ oxidoreductase (A-specific) (EC 1.3.1.0), encoded by fig|287.6613.peg.3473.
- NADH + H+ + 6-methyl-trans-hept-2-enoyl-ACP => NAD + 6-methyl-heptanoyl-ACP in the cytosol_0. 6-methyl-trans-hept-2-enoyl-ACP:NAD+ oxidoreductase (A-specific) (EC 1.3.1.0), encoded by fig|287.6613.peg.3473.
- H+ + dATP + GMP <=> GDP + dADP in the cytosol_0. guanylate kinase (GMP:dATP), encoded by fig|287.6613.peg.5955.
- NAD + 5beta-Cholestane-3alpha,7alpha,26-triol <=> NADH + H+ + 3alpha,7alpha-Dihydroxy-5beta-cholestan-26-al in the cytosol_0. rxn03282 (EC 1.1.1.1), encoded by fig|287.6613.peg.2964 or fig|287.6613.peg.5800 or fig|287.6613.peg.3315 or fig|287.6613.peg.6049 or fig|287.6613.peg.3175 or fig|287.6613.peg.4205.
- NADH + H+ + (2E)-Octenoyl-CoA => NAD + Octanoyl-CoA in the cytosol_0. acyl-CoA dehydrogenase (octanoyl-CoA), encoded by fig|287.6613.peg.2906 or fig|287.6613.peg.2671.
- => RNA transcription in the cytosol_0. RNA transcription, encoded by unknown genes and fig|287.6613.peg.614 and fig|287.6613.peg.4667 and fig|287.6613.peg.734 and fig|287.6613.peg.6204 and fig|287.6613.peg.5332 and unknown gene and fig|287.6613.peg.703 and unknown gene and fig|287.6613.peg.702 and unknown gene and fig|287.6613.peg.1631.
- ADP + Phosphate + 3-Hydroxypropanoyl-CoA <=> ATP + CoA + H+ + Hydracrylic acid in the cytosol_0. rxn02260 (EC 3.1.2.4, 6.2.1.-), encoded by fig|287.6613.peg.4694.
- Eicosapentaenoic acid <=> (5Z,7E,9E,14Z,17Z)-Eicosapentaenoate in the cytosol_0. (5Z,8Z,11Z,14Z,17Z)-eicosapentaenoate delta8,11-delta7,9-isomerase (EC 5.3.3.13), encoded by fig|287.6613.peg.757.
- O2 + 4 H+ + 4 Cytochrome c2+ <=> 2 H2O + 4 Cytochrome c3+ in the cytosol_0. Ferrocytochrome-c:oxygen oxidoreductase (EC 1.7.2.1, 1.9.3.1), encoded by fig|287.6613.peg.115 or fig|287.6613.peg.116 or fig|287.6613.peg.118.
- H2O + NAD + Aminoacetaldehyde => NADH + Glycine + 2 H+ in the cytosol_0. aldehyde dehydrogenase (aminoacetaldehyde, NAD), encoded by fig|287.6613.peg.390 or fig|287.6613.peg.784 or fig|287.6613.peg.3168 or fig|287.6613.peg.1584 or fig|287.6613.peg.5930 or fig|287.6613.peg.236 or fig|287.6613.peg.955 or fig|287.6613.peg.3322.
- H2O + Ala-Leu => L-Alanine + L-Leucine in the cytosol_0. aminopeptidase (EC 3.4.13.18), encoded by (fig|287.6613.peg.2437 or fig|287.6613.peg.1423 or fig|287.6613.peg.1770) or fig|287.6613.peg.1172 or fig|287.6613.peg.2013.
- Styrene oxide <=> alpha-Tolualdehyde in the cytosol_0. Styrene-oxide isomerase (EC 5.3.99.7), encoded by fig|287.6613.peg.2205.
- H2O + 3',5'-Cyclic nucleotide <=> Nucleoside 5'-phosphate in the cytosol_0. 3',5'-Cyclic-nucleotide 5'-nucleotidohydrolase (EC 3.1.4.17), encoded by fig|287.6613.peg.5564.
- Quinate + Feruloyl-CoA <=> CoA + O-Feruloylquinate in the cytosol_0. Feruloyl-CoA:quinate O-(hydroxycinnamoyl)transferase (EC 2.3.1.99), encoded by fig|287.6613.peg.4445.
- NAD + Secondary alcohol <=> NADH + H+ + Ketone in the cytosol_0. Secondary_alcohol:NAD+ oxidoreductase (EC 1.1.1.1), encoded by fig|287.6613.peg.6049 or fig|287.6613.peg.4205 or fig|287.6613.peg.3175 or fig|287.6613.peg.5800 or fig|287.6613.peg.2964 or fig|287.6613.peg.3315.
- NADH + H+ + (2E)-Tetradecenoyl-CoA => NAD + Myristoyl-CoA in the cytosol_0. acyl-CoA dehydrogenase (tetradecanoyl-CoA), encoded by fig|287.6613.peg.2671 or fig|287.6613.peg.2906.
- ATP + CoA + fa12 => PPi + AMP + fa12coa in the cytosol_0. FACOAL170(anteiso) (EC 6.2.1.3), encoded by fig|287.6613.peg.1797 or fig|287.6613.peg.1140 or fig|287.6613.peg.3039 or fig|287.6613.peg.3674 or fig|287.6613.peg.1798.
- => Protein biosynthesis in the cytosol_0. Protein biosynthesis, encoded by unknown gene and fig|287.6613.peg.617 and fig|287.6613.peg.5122 and fig|287.6613.peg.726 and fig|287.6613.peg.5328 and fig|287.6613.peg.1603 and fig|287.6613.peg.732 and fig|287.6613.peg.721 and fig|287.6613.peg.5034 and fig|287.6613.peg.1442 and (fig|287.6613.peg.5651 or fig|287.6613.peg.1479) and fig|287.6613.peg.713 and fig|287.6613.peg.699 and fig|287.6613.peg.6205 and fig|287.6613.peg.711 and fig|287.6613.peg.5115 and fig|287.6613.peg.2448 and fig|287.6613.peg.719 and fig|287.6613.peg.2450 and fig|287.6613.peg.704 and fig|287.6613.peg.5118 and unknown gene and fig|287.6613.peg.5033 and (fig|287.6613.peg.730 or fig|287.6613.peg.1480) and fig|287.6613.peg.8 and fig|287.6613.peg.724 and fig|287.6613.peg.18 and fig|287.6613.peg.1264 and fig|287.6613.peg.735 and fig|287.6613.peg.718 and fig|287.6613.peg.2588 and fig|287.6613.peg.720 and fig|287.6613.peg.716 and fig|287.6613.peg.4980 and unknown gene and fig|287.6613.peg.705 and fig|287.6613.peg.725 and fig|287.6613.peg.700 and fig|287.6613.peg.712 and fig|287.6613.peg.717 and fig|287.6613.peg.708 and fig|287.6613.peg.731 and fig|287.6613.peg.4462 and fig|287.6613.peg.4981 and fig|287.6613.peg.989 and fig|287.6613.peg.2447 and fig|287.6613.peg.9 and fig|287.6613.peg.2445 and fig|287.6613.peg.4987 and fig|287.6613.peg.4398 and fig|287.6613.peg.1202 and fig|287.6613.peg.5526 and fig|287.6613.peg.2135 and fig|287.6613.peg.3487 and fig|287.6613.peg.1312 and fig|287.6613.peg.5935 and fig|287.6613.peg.5123 and fig|287.6613.peg.723 and fig|287.6613.peg.2449 and fig|287.6613.peg.727 and fig|287.6613.peg.715 and fig|287.6613.peg.1424 and fig|287.6613.peg.709 and fig|287.6613.peg.728 and fig|287.6613.peg.5653 and fig|287.6613.peg.5528 and fig|287.6613.peg.714 and fig|287.6613.peg.1267 and (fig|287.6613.peg.691 or fig|287.6613.peg.836) and fig|287.6613.peg.722 and fig|287.6613.peg.1169 and fig|287.6613.peg.733 and fig|287.6613.peg.710 and fig|287.6613.peg.1962 and fig|287.6613.peg.5529 and fig|287.6613.peg.5934 and fig|287.6613.peg.5035.
- ATP + Anthranilate <=> PPi + H+ + N-Adenylylanthranilate in the cytosol_0. ATP:anthranilate N-adenylyltransferase (EC 2.7.7.55), encoded by fig|287.6613.peg.1422.
- H+ + L-Valine <=> CO2 + Isobutylamine in the cytosol_0. L valine carboxy lyase 2 methylpropanamine forming (EC 4.1.1.14), encoded by fig|287.6613.peg.3850.
- H2O + 2-Acyl-sn-glycero-3-phosphoglycerol tetradec-7-enoyl => H+ + Glycerophosphoglycerol + tetradecenoate in the cytosol_0. Lysophospholipase L2 (2-acylglycerophosphoglycerol, n-C14:1) (EC 3.1.1.5), encoded by fig|287.6613.peg.1796 or fig|287.6613.peg.329.
- NADH + H+ + (2E)-Hexadecenoyl-CoA => NAD + Palmitoyl-CoA in the cytosol_0. acyl-CoA dehydrogenase (hexadecanoyl-CoA), encoded by fig|287.6613.peg.2671 or fig|287.6613.peg.2906.
- H2O + Adenosine 3-5-bisphosphate => Phosphate + AMP in the cytosol_0. Adenosine 3 5 bisphosphate 3 phosphohydrolase (EC 3.1.3.7), encoded by fig|287.6613.peg.5788.
- NADH + H+ + (2E)-Decenoyl-CoA => NAD + Decanoyl-CoA in the cytosol_0. acyl-CoA dehydrogenase (decanoyl-CoA), encoded by fig|287.6613.peg.2671 or fig|287.6613.peg.2906.
- UDP-glucosamine <=> UDP-galactosamine in the cytosol_0. UDPglucosamine 4-epimerase (EC 5.1.3.16), encoded by fig|287.6613.peg.4050 or fig|287.6613.peg.1953 or fig|287.6613.peg.907.
- H2O + O2 + L-Lysine <=> NH3 + H2O2 + 2-Aminoadipate 6-semialdehyde in the cytosol_0. L-lysine:oxygen 6-oxidoreductase (deaminating) (EC 1.4.3.20), encoded by fig|287.6613.peg.4079.
- H2O + NAD + 2-Oxoaldehyde <=> NADH + 2 H+ + 2-Oxo acid in the cytosol_0. 2-Oxoaldehyde:NAD+ 2-oxidoreductase (EC 1.2.1.23), encoded by fig|287.6613.peg.3072 or fig|287.6613.peg.4094.
- ATP + Phycite <=> ADP + D-Erythritol 4-phosphate in the cytosol_0. ATP:erythritol 4-phosphotransferase (EC 2.7.1.27), encoded by fig|287.6613.peg.2079 or fig|287.6613.peg.1500 or fig|287.6613.peg.1503.
- H2O + 5-Hydroxyisourate => CO2 + H+ + (R)-Allantoin in the cytosol_0. rxn04132, encoded by unknown gene.
- ATP + Viomycin <=> ADP + H+ + O-Phosphoviomycin in the cytosol_0. ATP:viomycin O-phosphotransferase (EC 2.7.1.103), encoded by fig|287.6613.peg.1477.
- H2O + Se-Adenosylselenohomocysteine <=> Adenosine + Selenohomocysteine in the cytosol_0. Se-Adenosylselenohomocysteine hydrolase (EC 3.3.1.1), encoded by fig|287.6613.peg.1154 or fig|287.6613.peg.2031 or fig|287.6613.peg.3612 or fig|287.6613.peg.4563.
- L-Serine + Selenohomocysteine <=> H2O + Selenocystathionine in the cytosol_0. L-Serine hydro-lyase (adding homocysteine) (EC 4.2.1.22), encoded by fig|287.6613.peg.425.
- D-mannose-6-phosphate <=> D-fructose-6-phosphate in the cytosol_0. D mannose 6 phosphate aldose ketose isomerase (EC 5.3.1.8), encoded by fig|287.6613.peg.2737 or fig|287.6613.peg.1537 or fig|287.6613.peg.6077 or fig|287.6613.peg.1578 or fig|287.6613.peg.3009.
- ADP + D-fructose-6-phosphate <=> AMP + 2 H+ + D-fructose-1,6-bisphosphate in the cytosol_0. ADP:D-fructose-6-phosphate 1-phosphotransferase (EC 2.7.1.146), encoded by fig|287.6613.peg.3360.
- ATP + D-Fructose <=> ADP + H+ + D-fructose-6-phosphate in the cytosol_0. ATP:D-fructose 6-phosphotransferase (EC 2.7.1.1, 2.7.1.4), encoded by fig|287.6613.peg.2892.
- D-glucose-6-phosphate <=> D-fructose-6-phosphate in the cytosol_0. D glucose 6 phosphate aldose ketose isomerase (EC 5.3.1.9), encoded by fig|287.6613.peg.5318.
- H2O + 2-Acyl-sn-glycero-3-phosphoethanolamine tetradec-7-enoyl => H+ + Glycerophosphoethanolamine + tetradecenoate in the cytosol_0. Lysophospholipase L2 (2-acylglycerophosphoethanolamine, n-C14:1) (EC 3.1.1.5), encoded by fig|287.6613.peg.1796 or fig|287.6613.peg.329.
- NAD + Diphthamide <=> H+ + Nicotinamide + EF-2 N-(ADP-D-ribosyl)diphthamide in the cytosol_0. NAD+:peptide-diphthamide N-(ADP-D-ribosyl)transferase (EC 2.4.2.36), encoded by fig|287.6613.peg.5076.
- Protein L-cysteine + DNA containing 6-O-methylguanine <=> Protein S-methyl-L-cysteine + DNA containing guanine in the cytosol_0. DNA-6-O-methylguanine:protein-L-cysteine S-methyltransferase (EC 2.1.1.63), encoded by fig|287.6613.peg.2283.
- H2O + Maleimide <=> H+ + Maleamate in the cytosol_0. cyclic-imide amidohydrolase (decyclicizing) (EC 3.5.2.16), encoded by fig|287.6613.peg.470.
- ATP + Protein histidine <=> ADP + H+ + Protein N-pros-phosphohistidine in the cytosol_0. ATP:protein-L-histidine N(pi)-phosphotransferase (EC 2.7.13.1), encoded by fig|287.6613.peg.4533.
- ATP + CoA + fa1 => PPi + AMP + fa1coa in the cytosol_0. FACOAL140(ISO) (EC 6.2.1.3), encoded by fig|287.6613.peg.1140 or fig|287.6613.peg.1797 or fig|287.6613.peg.3039 or fig|287.6613.peg.3674 or fig|287.6613.peg.1798.
- 2 DMAPP + Aspulvinone E <=> 2 PPi + 2 H+ + Aspulvinone H in the cytosol_0. Dimethylallyl-diphosphate:aspulvinone-E dimethylallyltransferase (EC 2.5.1.35), encoded by fig|287.6613.peg.5978.
- CMP-N-acetylneuraminate + GM2 <=> CMP + H+ + GD2 in the cytosol_0. rxn06750 (EC 2.4.99.8), encoded by fig|287.6613.peg.933.
- H+ + Malonate => CO2 + Acetate in the cytosol_0. malonate carboxy lyase biotin independentbiotin dependent (EC 4.1.1.88, 4.1.1.89), encoded by fig|287.6613.peg.224 and fig|287.6613.peg.227 and unknown genes and fig|287.6613.peg.226 and unknown gene and fig|287.6613.peg.228.
- O2 + 2 L-Dopa <=> 2 NH3 + 2 3-(3,4-Dihydroxyphenyl)pyruvate in the cytosol_0. 3,4-dihydroxy-L-phenylalanine:oxygen oxidoreductase (deaminating) (EC 1.13.12.15), encoded by fig|287.6613.peg.771.
- NADH + H+ + 4-methyl-trans-pent-2-enoyl-ACP => NAD + 4-methyl-pentanoyl-ACP in the cytosol_0. 4-methyl-trans-pent-2-enoyl-ACP:NAD+ oxidoreductase (A-specific) (EC 1.3.1.0), encoded by fig|287.6613.peg.3473.
- NADH + H+ + 12-methyl-trans-tridec-2-enoyl-ACP => NAD + 12-methyl-tridecanoyl-ACP in the cytosol_0. 12-methyl-trans-tridec-2-enoyl-ACP:NAD+ oxidoreductase (A-specific) (EC 1.3.1.0), encoded by fig|287.6613.peg.3473.
- Protein serine <=> [Protein]-D-serine in the cytosol_0. [Protein]-L-serine epimerase (EC 5.1.1.16), encoded by fig|287.6613.peg.5226.
- ATP + CoA + fa11 => PPi + AMP + fa11coa in the cytosol_0. FACOAL170(ISO) (EC 6.2.1.3), encoded by fig|287.6613.peg.1140 or fig|287.6613.peg.1797 or fig|287.6613.peg.1798 or fig|287.6613.peg.3039 or fig|287.6613.peg.3674.
- ATP + DPG <=> ADP + Phosphate + H+ + cDPG in the cytosol_0. cyclic 2,3-diphosphoglycerate synthase (EC 4.6.1.-), encoded by fig|287.6613.peg.1453.
- CMP-N-acetylneuraminate + alpha-N-Acetylneuraminyl-2,3-beta-D-galactosyl-R <=> CMP + H+ + alpha-N-Acetylneuraminyl-2,8-alpha-N-acetylneuraminyl-2,3-beta-D- galactosyl-R in the cytosol_0. CMP N acetylneuraminate alpha N acetylneuraminyl 2 3 beta D galactoside alpha 2 8 N acetylneuraminyltransferase (EC 2.4.99.8), encoded by fig|287.6613.peg.933.
- H2O + H+ + L-2-Lysophosphatidylethanolamine => Glycerophosphoethanolamine + ocdca in the cytosol_0. Lysophospholipase L1 (2-acylglycerophosphoethanolamine, n-C18:0) (periplasm) (EC 3.1.1.5), encoded by fig|287.6613.peg.329 or fig|287.6613.peg.1796.
- Acetyl-CoA + Chloramphenicol <=> CoA + Chloramphenicol 3-acetate in the cytosol_0. Acetyl-CoA:chloramphenicol O3-acetyltransferase (EC 2.3.1.28), encoded by fig|287.6613.peg.4568 or fig|287.6613.peg.415.
- H2O + S-Methyl-3-phospho-1-thio-D-glycerate <=> Phosphate + H+ + S-Methyl-1-thio-D-glycerate in the cytosol_0. S-Methyl-3-phospho-1-thio-D-glycerate phosphohydrolase (EC 3.1.3.14), encoded by fig|287.6613.peg.646 or fig|287.6613.peg.73.
- 3-Lysolecithin <=> 2-Lysolecithin in the cytosol_0. Lysolecithin 2,3-acylmutase (EC 5.4.1.1), encoded by fig|287.6613.peg.5335.
- ATP + CoA + fa3 => PPi + AMP + fa3coa in the cytosol_0. FACOAL150(ISO) (EC 6.2.1.3), encoded by fig|287.6613.peg.1798 or fig|287.6613.peg.3674 or fig|287.6613.peg.3039 or fig|287.6613.peg.1797 or fig|287.6613.peg.1140.
- NAD + Dihydrolipoamide <=> NADH + H+ + Lipoamide in the cytosol_0. Dihydrolipoamide:NAD+ oxidoreductase (EC 1.8.1.4), encoded by fig|287.6613.peg.2990 or fig|287.6613.peg.5418 or fig|287.6613.peg.3704.
- 2-Oxoglutarate + H+ + Lipoamide <=> CO2 + S-Succinyldihydrolipoamide in the cytosol_0. 2 oxoglutarate dihydrolipoyllysine residue succinyltransferase lipoyllysine 2 oxidoreductase decarboxylating acceptor succinylating (EC 1.2.4.2), encoded by fig|287.6613.peg.5915.
- UDP-galactose + D-Galactosyl-1,4-beta-D-glucosyl-R <=> UDP + D-Galactosyl-1,3-beta-D-galactosyl-1,4-beta-D-glucosyl-R in the cytosol_0. UDPgalactose D galactosyl 1 4 beta D glucosyl R beta 1 3 galactosyltransferase (EC 2.4.1.179), encoded by fig|287.6613.peg.1437.
- H2O + 2-tetradec-7-enoyl-sn-glycerol 3-phosphate => 2 H+ + Glycerol-3-phosphate + tetradecenoate in the cytosol_0. Lysophospholipase L2 (2-acylglycerophosphotidate, n-C14:1) (EC 3.1.1.5), encoded by fig|287.6613.peg.329 or fig|287.6613.peg.1796.
- NADH + H+ + 8-methyl-trans-non-2-enoyl-ACP => NAD + 8-methyl-nonanoyl-ACP in the cytosol_0. 8-methyl-trans-non-2-enoyl-ACP:NAD+ oxidoreductase (A-specific) (EC 1.3.1.0), encoded by fig|287.6613.peg.3473.
- ATP + NH3 + Undecaprenyl-diphospho-N-acetylmuramoyl--N-acetylglucosamine-L-ala-D-glu-meso-2-6-diaminopimeloyl-D-ala-D-ala => ADP + Phosphate + H+ + Undecaprenyl-diphospho-N-acetylmuramoyl-(N-acetylglucosamine)-L-alanyl-D-glutaminyl-meso-2,6-diaminopimeloyl-D-alanyl-D-alanine in the cytosol_0. Undecaprenyl-diphospho-N-acetylmuramoyl-(N-acetylglucosamine)- (EC 6.3.1.2), encoded by fig|287.6613.peg.5721.
- NADH + H+ + (2E)-Dodecenoyl-CoA => NAD + Lauroyl-CoA in the cytosol_0. acyl-CoA dehydrogenase (dodecanoyl-CoA), encoded by fig|287.6613.peg.2671 or fig|287.6613.peg.2906.
- AMP + Triphosphate <=> ADP + PPi in the cytosol_0. adenylate kinase (Inorganic triphosphate), encoded by fig|287.6613.peg.1326.
- H2O + 5-Hydroxyisourate => CO2 + H+ + Allantoin in the cytosol_0. rxn04133, encoded by unknown gene.
- NADH + H+ + Nitrous oxide => H2O + NAD + N2 in the cytosol_0. Nitrogen:(NAD) oxidoreductase (N2O-forming) (EC 1.7.99.6), encoded by fig|287.6613.peg.1698.
- H2O + Acetamide => NH3 + Acetate in the cytosol_0. Acetamide amidohydrolase (EC 3.5.1.4), encoded by fig|287.6613.peg.1726 or fig|287.6613.peg.1482 or fig|287.6613.peg.1207.
- H2O2 + trdrd => 2 H2O + trdox in the cytosol_0. hydrogen peroxide reductase (thioredoxin) (EC 1.11.1.-), encoded by fig|287.6613.peg.2750 or fig|287.6613.peg.5856 or fig|287.6613.peg.4510.
- NADP + Protein dithiol <=> NADPH + H+ + Protein disulfide in the cytosol_0. protein dithiol NADP oxidoreductase (EC 1.8.1.8), encoded by fig|287.6613.peg.2749 or fig|287.6613.peg.5436.
- NADP + H+ + Reducedferredoxin <=> NADPH + Oxidizedferredoxin in the cytosol_0. Ferredoxin:NADP+ oxidoreductase (EC 1.18.1.2), encoded by fig|287.6613.peg.1693 or fig|287.6613.peg.5174.
- NADH + H+ + trans-Octodec-2-enoyl-ACP => NAD + Octodecanoyl-ACP in the cytosol_0. trans-Octodec-2-enoyl-ACP:NAD+ oxidoreductase (A-specific) (EC 1.3.1.0), encoded by fig|287.6613.peg.3473.
- (R)-10-Hydroxystearate <=> H2O + Oleate in the cytosol_0. 10 Hydroxystearate 10 hydro lyase (EC 4.2.1.53), encoded by fig|287.6613.peg.2220.
- CMP-N-acetylneuraminate + GM1 <=> CMP + H+ + GD1b in the cytosol_0. rxn06759 (EC 2.4.99.8), encoded by fig|287.6613.peg.933.
- H2O + Valeramide <=> NH3 + Valerate in the cytosol_0. Pentanamide amidohydrolase (EC 3.5.1.50), encoded by fig|287.6613.peg.4555.
- H2O + 3-Hydroxyisobutyryl-CoA <=> CoA + 2 H+ + 3-Hydroxyisobutyrate in the cytosol_0. 3-Hydroxy-2-methylpropanoyl-CoA hydrolase (EC 3.1.2.4), encoded by fig|287.6613.peg.4694.
- NAD + 3-Hydroxyisobutyrate <=> NADH + H+ + 3-Oxo-2-methylpropanoate in the cytosol_0. 3-Hydroxy-2-methylpropanoate:NAD+ oxidoreductase (EC 1.1.1.31), encoded by (fig|287.6613.peg.1516 or fig|287.6613.peg.4695) or (fig|287.6613.peg.2090 or fig|287.6613.peg.3550 or fig|287.6613.peg.3663 or fig|287.6613.peg.5802 or fig|287.6613.peg.2669) or (fig|287.6613.peg.1516 or fig|287.6613.peg.4695).
- NAD + CoA + 3-Oxo-2-methylpropanoate <=> NADH + CO2 + Propionyl-CoA in the cytosol_0. 2-Methyl-3-oxopropanoate:NAD+ oxidoreductase (CoA-propanoylating) (EC 1.2.1.27), encoded by fig|287.6613.peg.4691 or fig|287.6613.peg.1515.
- 2-Dehydropantoate <=> Formaldehyde + 3-Methyl-2-oxobutanoate in the cytosol_0. 2 dehydropantoate formaldehyde lyase 3 methyl 2 oxobutanoate forming (EC 2.1.2.11, 4.1.2.12), encoded by fig|287.6613.peg.5445.
- NAD + Formaldehyde + Mycothiol <=> NADH + H+ + S-Formylmycothiol in the cytosol_0. formaldehyde:NAD+ oxidoreductase (mycothiol-formylating) (EC 1.2.1.-, 1.2.1.66), encoded by fig|287.6613.peg.1979.
- Maltose + Maltohexaose <=> D-Glucose + Maltoheptaose in the cytosol_0. Amylomaltase (maltohexaose) (EC 2.4.1.25), encoded by fig|287.6613.peg.3124.
- D-Glucose <=> D-Fructose in the cytosol_0. D glucose aldose ketose isomerase (EC 5.3.1.5), encoded by fig|287.6613.peg.5318.
- NAD + 4-(Phosphonooxy)-threonine <=> NADH + CO2 + 3-Amino-2-oxopropyl phosphate in the cytosol_0. 4-(phosphonooxy)threonine:NAD oxidoreductase (EC 1.1.1.262), encoded by fig|287.6613.peg.3077 or fig|287.6613.peg.631.
- H2O + Aryl dialkyl phosphate <=> H+ + Phenol + Dialkyl phosphate in the cytosol_0. rxn11584 (EC 3.1.8.1), encoded by fig|287.6613.peg.3887.
- H2CO3 + AIR + ATP => ADP + Phosphate + H+ + 5'-Phosphoribosyl-4-carboxy-5-aminoimidazole in the cytosol_0. NCAIR synthetase and NCAIR mutase, encoded by unknown gene.
- H+ + 5-Methylthioadenosine + L-Homoserine => H2O + S-Adenosyl-L-methionine in the cytosol_0. S-Adenosyl-L-methionine hydrolase (EC 3.3.1.2), encoded by unknown gene.
- S-Adenosyl-L-methionine + S + Dethiobiotin => L-Methionine + H+ + BIOT + 5'-Deoxyadenosine in the cytosol_0. Biotin synthase (EC 2.8.1.6), encoded by fig|287.6613.peg.533.
- ATP + BIOT + Apo-[propionyl-CoA-carboxylase (ATP-hydrolysing)] <=> PPi + AMP + H+ + Holo-[propionyl-CoA-carboxylase (ATP-hydrolysing)] in the cytosol_0. Biotin:apo-[propionyl-CoA:carbon-dioxide ligase (ADP-forming)] (EC 6.3.4.10), encoded by fig|287.6613.peg.527 or fig|287.6613.peg.3119.
- O2 + 2 2-Octaprenylphenol => 2 2-Octaprenyl-6-hydroxyphenol in the cytosol_0. 2-octaprenylphenol hydroxylase, encoded by unknown gene.
- 2-Oxoglutarate + Isochorismate + H+ => Pyruvate + SHCHC + CO2 in the cytosol_0. menaquinone biosynthesis protein related (EC 2.5.1.64, 4.1.1.71, 4.1.3.-), encoded by unknown gene.
- ATP + heptosyl-heptosyl-kdo2-lipidA => 4 H+ + phospho-heptosyl-heptosyl-kdo2-lipidA + ADP in the cytosol_0. LPS heptose kinase I (LPS core synthesis), encoded by unknown gene.
- ADP-L-glycero-D-manno-heptose + phospho-heptosyl-heptosyl-kdo2-lipidA => heptosyl-phospho-heptosyl-heptosyl-kdo2-lipidA + ADP in the cytosol_0. heptosyltransferase III (LPS core synthesis), encoded by unknown gene.
- ATP + heptosyl-phospho-heptosyl-heptosyl-kdo2-lipidA => ADP + phospho-heptosyl-phospho-heptosyl-heptosyl-kdo2-lipidA + H+ in the cytosol_0. LPS heptose kinase II (LPS core synthesis), encoded by unknown gene.
- CMP-KDO + phospho-heptosyl-phospho-heptosyl-heptosyl-kdo2-lipidA => CMP + kdo-phospho-heptosyl-phospho-heptosyl-heptosyl-kdo2-lipidA + H+ in the cytosol_0. 3-deoxy-D-manno-octulosonic acid transferase III (LPS core biosynthesis), encoded by unknown gene.
- dTDP-rhamnose + kdo-phospho-heptosyl-phospho-heptosyl-heptosyl-kdo2-lipidA + 4 H+ => inner core oligosaccharide lipid A + dTDP in the cytosol_0. rhamnosyltransferase I (LPS core biosynthesis), encoded by unknown gene.
- UDP-glucose + inner core oligosaccharide lipid A <=> UDP + 4 H+ + glucosyl-inner core oligosaccharide lipid A in the cytosol_0. glucosyltransferase I (LPS core synthesis), encoded by fig|287.6613.peg.5609.
- glucosyl-inner core oligosaccharide lipid A + UDP-glucose => UDP + galactosyl-glucosyl-inner core oligosaccharide lipid A in the cytosol_0. galactosyltransferase I (LPS core synthesis), encoded by unknown gene.
- galactosyl-glucosyl-inner core oligosaccharide lipid A + UDP-glucose => UDP + glucosyl-galactosyl-glucosyl-inner core oligosaccharide lipid A in the cytosol_0. glucosyltransferase II (LPS core synthesis), encoded by unknown gene.
- UDP-glucose + glucosyl-galactosyl-glucosyl-inner core oligosaccharide lipid A => glucosyl-glucosyl-galactosyl-glucosyl-inner core oligosaccharide lipid A + UDP in the cytosol_0. glucosyltransferase III (LPS core synthesis), encoded by unknown gene.
- glucosyl-glucosyl-galactosyl-glucosyl-inner core oligosaccharide lipid A + ADP-L-glycero-D-manno-heptose => core oligosaccharide lipid A + ADP in the cytosol_0. heptosyltransferase IV (LPS core synthesis), encoded by unknown gene.
- Isopentenyldiphosphate + all-trans-Hexaprenyl diphosphate => H+ + all-trans-Heptaprenyl diphosphate + PPi in the cytosol_0. trans-hexaprenyltranstransferase (EC 2.5.1.-, 2.5.1.30), encoded by unknown gene.
- all-trans-Heptaprenyl diphosphate + Isopentenyldiphosphate => Farnesylfarnesylgeraniol + H+ + PPi in the cytosol_0. rxn12008 (EC 2.5.1.-), encoded by unknown gene.
- ATP + L-2-Aminoadipate + NADPH => AMP + PPi + NADP + 2-Aminoadipate 6-semialdehyde in the cytosol_0. L-aminoadipate-semialdehyde dehydrogenase (NADPH) (EC 1.2.1.95), encoded by unknown gene.
- AIR + H2O => Glycolaldehyde + 0.5 O2 + Toxopyrimidine + Phosphate + H+ in the cytosol_0. 4-amino-5-hydroxymethyl-2-methylpyrimidine synthetase, encoded by unknown gene.
- Protein dithiol + 2-C-methyl-D-erythritol2-4-cyclodiphosphate => Protein disulfide + 1-Hydroxy-2-methyl-2-butenyl 4-diphosphate + H2O in the cytosol_0. (E)-4-hydroxy-3-methylbut-2-en-1-yl-diphosphate:protein-disulfide (EC 1.17.4.3), encoded by unknown gene.
- O2 + 2-Octaprenyl-6-methoxyphenol => 2-Octaprenyl-6-methoxy-1,4-benzoquinone + H2O in the cytosol_0. 2-octaprenyl-6-methoxyphenol hydroxylase, encoded by unknown gene.
- Malonyl-CoA + Anthranilate <=> CoA + N-Malonylanthranilate in the cytosol_0. Malonyl-CoA:anthranilate N-malonyltransferase (EC 2.3.1.113), encoded by fig|287.6613.peg.1346.
- FADH2 + Tiglyl-CoA => FAD + H+ + 2-Methylbutyryl-CoA in the cytosol_0. Branched chain acyl CoA dehydrogenase (EC 1.3.99.12), encoded by fig|287.6613.peg.4692.
- O2 + 2 2-Methylbutyryl-CoA => 2 H2O + 2 Tiglyl-CoA in the cytosol_0. (S)-2-methylbutanoyl-CoA:oxygen 2,3-oxidoreductase (EC 1.3.99.2), encoded by fig|287.6613.peg.2906 or fig|287.6613.peg.2671.
- ATP + H2CO3 + Holo-[carboxylase] <=> ADP + Phosphate + H+ + Carboxybiotin-carboxyl-carrier protein in the cytosol_0. biotin-carboxyl-carrier-protein:carbon-dioxide ligase (ADP-forming) (EC 6.3.4.14), encoded by fig|287.6613.peg.5439 and fig|287.6613.peg.5438 and fig|287.6613.peg.692 and unknown gene.
- Acetyl-CoA + Carboxybiotin-carboxyl-carrier protein => Malonyl-CoA + Holo-[carboxylase] in the cytosol_0. Acetyl-CoA:carbon-dioxide ligase (ADP-forming) (EC 6.4.1.2), encoded by fig|287.6613.peg.1441 and fig|287.6613.peg.1984.
- Malonyl-CoA + 3,4-Dichloroaniline <=> CoA + N-(3,4-Dichlorophenyl)-malonamate in the cytosol_0. Malonyl-CoA:3,4-dichloroaniline N-malonyltransferase (EC 2.3.1.114), encoded by fig|287.6613.peg.5416.
- 15 NADPH + 8 Malonyl-CoA + 22 H+ + Acetyl-CoA => 7 H2O + octadecenoate + 8 CO2 + 9 CoA + 15 NADP in the cytosol_0. b-ketoacyl synthetase (n-C18:1), encoded by unknown gene.
- ADPglucose + glycogen(n-1) <=> ADP + Glycogen in the cytosol_0. glycogen synthase (ADPGlc) (EC 2.4.1.21), encoded by fig|287.6613.peg.3122.
- Phosphate + Glycogen <=> Glucose-1-phosphate + glycogen(n-1) in the cytosol_0. 1 4 alpha glucan branching enzyme, encoded by fig|287.6613.peg.3145.